Aflatoxin biosynthesis in Riemerella anatipestifer (strain ATCC 11845 / DSM 15868 / JCM 9532 / NCTC 11014)
Subsystem of Path2Models BMID000000141249, a genome-scale metabolic model of Riemerella anatipestifer (strain ATCC 11845 / DSM 15868 / JCM 9532 / NCTC 11014). It holds 1 reaction and 4 genes.
The model assigns no subsystems; reactions are grouped by the KEGG pathway of their KEGG reaction, so a group may be only a fragment of its pathway. Arrows are two-way because the pipeline did not curate directions.

1. Acetyl-CoA:carbon-dioxide ligase (ADP-forming) (MNXR358_i), EC 6.4.1.2
   H(+) + malonyl-CoA(5-) + ADP + phosphate <=> acetyl-CoA(4-) + ATP + bicarbonate  (intracellular)
   Genes: RIEAN_RS04260 [Riean_0844] or accD [Riean_0926] or accC [Riean_0999] or accB [Riean_1000]

Genes: RIEAN_RS04260, accD, accC, accB